edd-s34l373t13-poxB-2N (JBEI/edd): Histidine Metabolism
Organism: Escherichia coli str. K-12 substr. MG1655
10 reactions and 9 genes.

1. phosphoribosylpyrophosphate synthetase, EC 2.7.6.1
   ATP + alpha-D-Ribose 5-phosphate <=> AMP + H+ + 5-Phospho-alpha-D-ribose 1-diphosphate  (cytoplasm)
   Genes: prs [b1207]

2. ATP phosphoribosyltransferase, EC 2.4.2.17
   ATP + 5-Phospho-alpha-D-ribose 1-diphosphate => Diphosphate + 1-(5-Phosphoribosyl)-ATP  (cytoplasm)
   Genes: hisG [b2019]

3. phosphoribosyl-ATP pyrophosphatase, EC 3.6.1.31
   H2O + 1-(5-Phosphoribosyl)-ATP => H+ + Diphosphate + 1-(5-Phosphoribosyl)-AMP  (cytoplasm)
   Genes: hisI [b2026]

4. phosphoribosyl-AMP cyclohydrolase, EC 3.5.4.19
   H2O + 1-(5-Phosphoribosyl)-AMP => 1-(5-Phosphoribosyl)-5-[(5-phosphoribosylamino)methylideneamino]imidazole-4-carboxamide  (cytoplasm)
   Genes: hisI [b2026]

5. 1-(5-phosphoribosyl)-5-[(5-phosphoribosylamino)methylideneamino)imidazole-4-carboxamide isomerase, EC 5.3.1.16
   1-(5-Phosphoribosyl)-5-[(5-phosphoribosylamino)methylideneamino]imidazole-4-carboxamide <=> 5-[(5-phospho-1-deoxyribulos-1-ylamino)methylideneamino]-1-(5-phosphoribosyl)imidazole-4-carboxamide  (cytoplasm)
   Genes: hisA [b2024]

6. Imidazole-glycerol-3-phosphate synthase, EC 2.4.2.-, 4.1.3.-, 4.3.2.
   L-Glutamine + 5-[(5-phospho-1-deoxyribulos-1-ylamino)methylideneamino]-1-(5-phosphoribosyl)imidazole-4-carboxamide => 5-Amino-1-(5-Phospho-D-ribosyl)imidazole-4-carboxamide + D-erythro-1-(Imidazol-4-yl)glycerol 3-phosphate + L-Glutamate + H+  (cytoplasm)
   Genes: hisH [b2023] and hisF [b2025]

7. imidazoleglycerol-phosphate dehydratase, EC 4.2.1.19
   D-erythro-1-(Imidazol-4-yl)glycerol 3-phosphate => H2O + 3-(Imidazol-4-yl)-2-oxopropyl phosphate  (cytoplasm)
   Genes: hisB [b2022]

8. histidinol-phosphate transaminase, EC 2.6.1.9
   L-Glutamate + 3-(Imidazol-4-yl)-2-oxopropyl phosphate => 2-Oxoglutarate + L-Histidinol phosphate  (cytoplasm)
   Genes: hisC [b2021]

9. histidinol-phosphatase, EC 3.1.3.15
   H2O + L-Histidinol phosphate => L-Histidinol + Phosphate  (cytoplasm)
   Genes: hisB [b2022]

10. histidinol dehydrogenase, EC 1.1.1.23
   H2O + L-Histidinol + 2 NAD+ => 3 H+ + L-Histidine + 2 NADH  (cytoplasm)
   Genes: hisD [b2020]

Genes: hisG, hisD, hisB, hisC, hisH, hisF, hisI, hisA, prs